Pathway: Metabolic pathways - Pseudomonas fakonensis (part 6 of 8)
KEGG pathway pfak01100
Organism: Pseudomonas fakonensis (Prokaryotes > Bacteria > other Gammaproteobacteria > Pseudomonas)
Derived from the reference map by orthology, which does not show that the pathway is active here.

## Further reactions
- 4-Aminobutanoate <=> Succinate semialdehyde. 4-Aminobutanoate + 2-Oxoglutarate <=> Succinate semialdehyde + L-Glutamate (R01648, EC 2.6.1.19). Catalysed by 5-aminovalerate/4-aminobutyrate aminotransferase: gabT.
- Succinate semialdehyde <=> Succinate. Succinate semialdehyde + NAD+ + H2O <=> Succinate + NADH + H+ (R00713, EC 1.2.1.16, 1.2.1.24). Catalysed by succinate-semialdehyde dehydrogenase / glutarate-semialdehyde dehydrogenase: gabD; succinate-semialdehyde dehydrogenase: KSS94_12715.
- Succinate semialdehyde <=> Succinate. Succinate semialdehyde + NADP+ + H2O <=> Succinate + NADPH + H+ (R00714, EC 1.2.1.16, 1.2.1.79). Catalysed by succinate-semialdehyde dehydrogenase / glutarate-semialdehyde dehydrogenase: gabD; succinate-semialdehyde dehydrogenase: KSS94_12715.
- L-Arogenate <=> L-Phenylalanine. L-Arogenate <=> L-Phenylalanine + H2O + CO2 (R00691, EC 4.2.1.51). Catalysed by chorismate mutase / prephenate dehydratase: pheA.
- L-Ornithine <=> Putrescine. L-Ornithine <=> Putrescine + CO2 (R00670, EC 4.1.1.17). Catalysed by ornithine decarboxylase: KSS94_22205.
- Nitrite <=> Ammonia. Ammonia + 3 NAD+ + 2 H2O <=> Nitrite + 3 NADH + 3 H+ (R00787, EC 1.7.1.15). Catalysed by nitrite reductase (NADH) large subunit: nirB (KSS94_06725); nitrite reductase (NADH) small subunit: nirD (KSS94_06730).
- Thiosulfate <=> Tetrathionate. 2 Thiosulfate + 2 Ferricytochrome c <=> Tetrathionate + 2 Ferrocytochrome c (R00029, EC 1.8.2.2). Catalysed by thiosulfate dehydrogenase: KSS94_11240.
- UDP-N-acetyl-alpha-D-glucosamine <=> UDP-N-acetyl-D-mannosamine (R00420, EC 5.1.3.14). Catalysed by UDP-N-acetylglucosamine 2-epimerase (non-hydrolysing): wecB (KSS94_00720), wecB (KSS94_13425).
- Hexadecanoic acid <=> Palmitoyl-CoA. ATP + Hexadecanoic acid + CoA <=> AMP + Palmitoyl-CoA + Diphosphate (R01280, EC 6.2.1.3). Catalysed by long-chain-fatty-acid---CoA ligase: fadD1 (KSS94_19905), fadD2 (KSS94_19910).
- Ubiquinone + NADH + H+ => Ubiquinol + NAD+. Ubiquinone + NADH + H+ + 4 H+ <=> Ubiquinol + NAD+ + 4 H+ (R11945, EC 7.1.1.2). Catalysed by NADH-quinone oxidoreductase subunit A: KSS94_17515; NADH-quinone oxidoreductase subunit B: KSS94_17520; NADH-quinone oxidoreductase subunit E: nuoE (KSS94_17530); NADH-quinone oxidoreductase subunit F: nuoF (KSS94_17535); NADH-quinone oxidoreductase subunit G: nuoG (KSS94_17540); NADH-quinone oxidoreductase subunit H: nuoH (KSS94_17545); NADH-quinone oxidoreductase subunit I: nuoI (KSS94_17550); NADH-quinone oxidoreductase subunit J: nuoJ (KSS94_17555); NADH-quinone oxidoreductase subunit K: nuoK (KSS94_17560); NADH-quinone oxidoreductase subunit L: nuoL (KSS94_17565); NADH-quinone oxidoreductase subunit M: nuoM (KSS94_17570); NADH-quinone oxidoreductase subunit N: nuoN (KSS94_17575); NADH-quinone oxidoreductase subunit C/D: nuoC (KSS94_17525).
- D-Ribose 5-phosphate <=> 5-Phospho-alpha-D-ribose 1-diphosphate. ATP + D-Ribose 5-phosphate <=> AMP + 5-Phospho-alpha-D-ribose 1-diphosphate (R01049, EC 2.7.6.1). Catalysed by ribose-phosphate pyrophosphokinase: KSS94_23040.
- 2-Oxoadipate <=> Glutaryl-CoA. 2-Oxoadipate + CoA + NAD+ <=> Glutaryl-CoA + CO2 + NADH + H+ (R01933, EC 1.2.1.-). Catalysed by dihydrolipoyl dehydrogenase: lpdA; 2-oxoglutarate dehydrogenase E2 component (dihydrolipoamide succinyltransferase): odhB.
- 3-Dehydroshikimate <=> 3,4-Dihydroxybenzoate. 3-Dehydroshikimate <=> 3,4-Dihydroxybenzoate + H2O (R01627, EC 4.2.1.118). Catalysed by 3-dehydroshikimate dehydratase: KSS94_20020; 3-dehydroshikimate dehydratase: KSS94_14360.
- Malonyl-[acyl-carrier protein] + Hexadecanoyl-[acp] <=> 3-Oxostearoyl-[acp]. Hexadecanoyl-[acp] + Malonyl-[acyl-carrier protein] <=> 3-Oxostearoyl-[acp] + Acyl-carrier protein + CO2 (R07762, EC 2.3.1.179, 2.3.1.41). Catalysed by 3-oxoacyl-[acyl-carrier-protein] synthase I: fabB; 3-oxoacyl-[acyl-carrier-protein] synthase II: fabF.
- 3-Oxostearoyl-[acp] <=> (3R)-3-Hydroxyoctadecanoyl-[acyl-carrier protein]. 3-Oxostearoyl-[acp] + NADPH + H+ <=> (3R)-3-Hydroxyoctadecanoyl-[acyl-carrier protein] + NADP+ (R07763, EC 1.1.1.100). Catalysed by 3-oxoacyl-[acyl-carrier protein] reductase: KSS94_07440, fabG, KSS94_12205, KSS94_23715.
- (3R)-3-Hydroxyoctadecanoyl-[acyl-carrier protein] <=> (2E)-Octadecenoyl-[acp]. (3R)-3-Hydroxyoctadecanoyl-[acyl-carrier protein] <=> (2E)-Octadecenoyl-[acp] + H2O (R07764, EC 2.3.1.-, 4.2.1.-). Catalysed by 3-hydroxyacyl-[acyl-carrier-protein] dehydratase: fabZ.
- Retinol <=> Retinal. Retinol + NAD+ <=> Retinal + NADH + H+ (R02124, EC 1.1.1.1). Catalysed by S-(hydroxymethyl)glutathione dehydrogenase / alcohol dehydrogenase: KSS94_20840.
- Links beta-Carotene and Zeaxanthin. beta-Carotene + 4 Reduced ferredoxin + 2 H+ + 2 Oxygen <=> Zeaxanthin + 4 Oxidized ferredoxin + 2 H2O (R09747, EC 1.14.15.24). Catalysed by beta-carotene 3-hydroxylase: KSS94_12930.
- CoA <=> Acyl-carrier protein. CoA + Apo-[acyl-carrier protein] <=> Adenosine 3',5'-bisphosphate + Acyl-carrier protein (R01625, EC 2.7.8.7). Catalysed by enterobactin synthetase component D / holo-[acyl-carrier protein] synthase: KSS94_06330.
- Acyl-carrier protein <=> Pantetheine 4'-phosphate. Acyl-carrier protein + H2O <=> Pantetheine 4'-phosphate + Apo-[acyl-carrier protein] (R01623, EC 3.1.4.14). Catalysed by acyl carrier protein phosphodiesterase: KSS94_05120.
- Pantetheine 4'-phosphate <=> Dephospho-CoA. Dephospho-CoA + H2O <=> Pantetheine 4'-phosphate + AMP (R03036, EC 3.6.1.9). Catalysed by nucleoside triphosphate diphosphatase: mazG (KSS94_06445).
- Acetoacetyl-CoA <=> Acetoacetate. Succinyl-CoA + Acetoacetate <=> Succinate + Acetoacetyl-CoA (R00410, EC 2.8.3.5). Catalysed by 3-oxoacid CoA-transferase subunit A: KSS94_13370; 3-oxoacid CoA-transferase subunit B: KSS94_13375.
- Acetoacetyl-CoA <=> (S)-3-Hydroxybutanoyl-CoA. (S)-3-Hydroxybutanoyl-CoA + NADP+ <=> Acetoacetyl-CoA + NADPH + H+ (R01976, EC 1.1.1.157). Catalysed by 3-hydroxybutyryl-CoA dehydrogenase: KSS94_13330.
- (S)-3-Hydroxybutanoyl-CoA <=> (R)-3-Hydroxybutanoyl-CoA (R03276, EC 5.1.2.3). Catalysed by 3-hydroxyacyl-CoA dehydrogenase / enoyl-CoA hydratase / 3-hydroxybutyryl-CoA epimerase / enoyl-CoA isomerase: fadB.
- (R)-3-Hydroxybutanoyl-CoA <=> Poly-beta-hydroxybutyrate. n (R)-3-Hydroxybutanoyl-CoA <=> Poly-beta-hydroxybutyrate + n CoA (R04254, EC 2.3.1.304). Catalysed by poly[(R)-3-hydroxyalkanoate] polymerase subunit PhaC: phaC (KSS94_24875), phaC (KSS94_24885).
- Crotonoyl-CoA <=> Butanoyl-CoA. Butanoyl-CoA + NAD+ <=> Crotonoyl-CoA + NADH + H+ (R01171, EC 1.3.1.44). Catalysed by enoyl-[acyl-carrier protein] reductase / trans-2-enoyl-CoA reductase (NAD+): KSS94_04285.
- 3-Oxopropanoate <=> beta-Alanine. L-Alanine + 3-Oxopropanoate <=> Pyruvate + beta-Alanine (R00907, EC 2.6.1.18). Catalysed by beta-alanine--pyruvate transaminase: KSS94_12170, KSS94_23640.
- 3-Oxopropanoate <=> beta-Alanine. beta-Alanine + 2-Oxoglutarate <=> 3-Oxopropanoate + L-Glutamate (R00908, EC 2.6.1.55). Catalysed by taurine---2-oxoglutarate transaminase: KSS94_12180.
- Propanoyl-CoA <=> Propanoyl phosphate. Propanoyl-CoA + Orthophosphate <=> Propanoyl phosphate + CoA (R00921, EC 2.3.1.8). Catalysed by phosphate acetyltransferase: pta.
- Propanoyl-CoA <=> 2-Methylacetoacetyl-CoA. Propanoyl-CoA + Acetyl-CoA <=> CoA + 2-Methylacetoacetyl-CoA (R00927, EC 2.3.1.16). Catalysed by acetyl-CoA acyltransferase: fadA.
- Propanoyl-CoA <=> Enzyme N6-(S-propyldihydrolipoyl)lysine. Propanoyl-CoA + Enzyme N6-(dihydrolipoyl)lysine <=> CoA + Enzyme N6-(S-propyldihydrolipoyl)lysine (R10998, EC 2.3.1.168). Catalysed by 2-oxoisovalerate dehydrogenase E2 component (dihydrolipoyl transacylase): KSS94_19415.
- Fumarate <=> L-Aspartate. L-Aspartate <=> Fumarate + Ammonia (R00490, EC 4.3.1.1). Catalysed by aspartate ammonia-lyase: KSS94_11595, aspA (KSS94_26775).
- L-Glutamate <=> L-Glutamine. L-Glutamine + H2O <=> L-Glutamate + Ammonia (R00256, EC 3.5.1.2, 3.5.1.38, 6.3.5.5). Catalysed by glutaminase: glsB (KSS94_10170); carbamoyl-phosphate synthase large subunit: carB; carbamoyl-phosphate synthase small subunit: carA; glutamin-(asparagin-)ase: KSS94_17280.
- 2-Oxoglutaramate <=> 2-Oxoglutarate. 2-Oxoglutaramate + H2O <=> 2-Oxoglutarate + Ammonia (R00269, EC 3.5.1.3). Catalysed by omega-amidase: KSS94_22250.
- L-Glutamate <=> D-Glutamate (R00260, EC 5.1.1.3). Catalysed by glutamate racemase: murI (KSS94_22995).
- 2-Oxoglutarate <=> L-Glutamate. 2 L-Glutamate + NADP+ <=> L-Glutamine + 2-Oxoglutarate + NADPH + H+ (R00114, EC 1.4.1.13). Catalysed by glutamate synthase (NADPH) large chain: gltB; glutamate synthase (NADPH) small chain: KSS94_25315.
- L-Glutamate <=> (S)-1-Pyrroline-5-carboxylate. (S)-1-Pyrroline-5-carboxylate + NAD+ + 2 H2O <=> L-Glutamate + NADH + H+ (R00707, EC 1.2.1.88). Catalysed by RHH-type transcriptional regulator, proline utilization regulon repressor / proline dehydrogenase / delta 1-pyrroline-5-carboxylate dehydrogenase: putA.
- 2-Oxoglutarate <=> L-Glutamate. L-Glutamate + NAD+ + H2O <=> 2-Oxoglutarate + Ammonia + NADH + H+ (R00243, EC 1.4.1.2). Catalysed by glutamate dehydrogenase: KSS94_08245.
- Glyoxylate <=> 2-Hydroxy-3-oxopropanoate. 2 Glyoxylate <=> 2-Hydroxy-3-oxopropanoate + CO2 (R00013, EC 4.1.1.47). Catalysed by tartronate-semialdehyde synthase: gcl (KSS94_18860).
- Glyoxylate <=> Glycolate. Glycolate + NADP+ <=> Glyoxylate + NADPH + H+ (R00465, EC 1.1.1.79). Catalysed by glyoxylate/hydroxypyruvate/2-ketogluconate reductase: KSS94_04480.
- (4R)-4-Hydroxy-2-oxoglutarate <=> L-erythro-4-Hydroxyglutamate. L-erythro-4-Hydroxyglutamate + 2-Oxoglutarate <=> (4R)-4-Hydroxy-2-oxoglutarate + L-Glutamate (R05052, EC 2.6.1.1). Catalysed by aspartate aminotransferase: KSS94_12365.
- L-erythro-4-Hydroxyglutamate <=> L-1-Pyrroline-3-hydroxy-5-carboxylate. L-1-Pyrroline-3-hydroxy-5-carboxylate + NAD+ + 2 H2O <=> L-erythro-4-Hydroxyglutamate + NADH + H+ (R04444, EC 1.2.1.88). Catalysed by RHH-type transcriptional regulator, proline utilization regulon repressor / proline dehydrogenase / delta 1-pyrroline-5-carboxylate dehydrogenase: putA.
- L-erythro-4-Hydroxyglutamate <=> L-1-Pyrroline-3-hydroxy-5-carboxylate. L-1-Pyrroline-3-hydroxy-5-carboxylate + NADP+ + 2 H2O <=> L-erythro-4-Hydroxyglutamate + NADPH + H+ (R04445, EC 1.2.1.88). Catalysed by RHH-type transcriptional regulator, proline utilization regulon repressor / proline dehydrogenase / delta 1-pyrroline-5-carboxylate dehydrogenase: putA.
- L-erythro-4-Hydroxyglutamate <=> L-4-Hydroxyglutamate semialdehyde. L-erythro-4-Hydroxyglutamate + NADH + H+ <=> L-4-Hydroxyglutamate semialdehyde + NAD+ + H2O (R05051, EC 1.2.1.88). Catalysed by RHH-type transcriptional regulator, proline utilization regulon repressor / proline dehydrogenase / delta 1-pyrroline-5-carboxylate dehydrogenase: putA.
- Glyoxylate <=> Glycolate. Glycolate + Acceptor <=> Glyoxylate + Reduced acceptor (R00476, EC 1.1.99.14). Catalysed by glycolate dehydrogenase FAD-linked subunit: glcD; glycolate dehydrogenase FAD-binding subunit: glcE; glycolate dehydrogenase iron-sulfur subunit: glcF.
- Glycolaldehyde <=> Glycolate. Glycolaldehyde + NAD+ + H2O <=> Glycolate + NADH + H+ (R01333, EC 1.2.1.21). Catalysed by lactaldehyde dehydrogenase / glycolaldehyde dehydrogenase: aldA (KSS94_13155).
- Pyridoxine <=> Pyridoxine phosphate. ATP + Pyridoxine <=> ADP + Pyridoxine phosphate (R01909, EC 2.7.1.35). Catalysed by pyridoxine kinase: pdxY (KSS94_26885).
- Hydroxypyruvate <=> 2-Hydroxy-3-oxopropanoate (R01394, EC 5.3.1.22). Catalysed by hydroxypyruvate isomerase: hyi (KSS94_18865).
- Glycine <=> L-Threonine. L-Threonine <=> Glycine + Acetaldehyde (R00751, EC 4.1.2.48). Catalysed by threonine aldolase: KSS94_01835.
- Glycine <=> Hydrogen cyanide. Glycine + 2 Acceptor <=> Hydrogen cyanide + CO2 + 2 Reduced acceptor (R05704, EC 1.4.99.5). Catalysed by hydrogen cyanide synthase HcnA: hcnA (KSS94_26950); hydrogen cyanide synthase HcnB: hcnB (KSS94_26945); hydrogen cyanide synthase HcnC: hcnC (KSS94_26940).
- Ammonia <=> Carbamoyl phosphate. ATP + Ammonia + HCO3- <=> ADP + Carbamoyl phosphate + H2O (R00150, EC 2.7.2.2). Catalysed by carbamate kinase: arcC (KSS94_21740).
- L-Aspartate <=> D-Aspartate (R00491, EC 5.1.1.13). Catalysed by aspartate racemase: KSS94_16085.
- Oxaloacetate <=> Pyruvate. Oxaloacetate <=> Pyruvate + CO2 (R00217, EC 4.1.1.112). Catalysed by oxaloacetate decarboxylase: KSS94_05355.
- Pyruvate <=> (S)-Lactate. (S)-Lactate + 2 Ferricytochrome c <=> Pyruvate + 2 Ferrocytochrome c + 2 H+ (R00196, EC 1.1.2.3). Catalysed by L-lactate dehydrogenase (cytochrome): lldD (KSS94_03640).
- Acetate <=> Acetyl adenylate. ATP + Acetate <=> Diphosphate + Acetyl adenylate (R00316, EC 6.2.1.1). Catalysed by acetyl-CoA synthetase: acs, KSS94_17855.
- Acetyl adenylate <=> Acetyl-CoA. Acetyl adenylate + CoA <=> AMP + Acetyl-CoA (R00236, EC 6.2.1.1). Catalysed by acetyl-CoA synthetase: acs, KSS94_17855.
- Acetaldehyde <=> Acetate. Acetaldehyde + NADP+ + H2O <=> Acetate + NADPH + H+ (R00711, EC 1.2.1.-). Catalysed by aldehyde dehydrogenase: KSS94_03100.
- Acetaldehyde <=> Phosphonoacetaldehyde. Phosphonoacetaldehyde + H2O <=> Acetaldehyde + Orthophosphate (R00747, EC 3.11.1.1). Catalysed by phosphonoacetaldehyde hydrolase: KSS94_17885.
- D-Ribose 1,5-bisphosphate <=> 5-Phospho-alpha-D-ribose 1-diphosphate. D-Ribose 1,5-bisphosphate + ATP <=> 5-Phospho-alpha-D-ribose 1-diphosphate + ADP (R06836, EC 2.7.4.23). Catalysed by ribose 1,5-bisphosphokinase: phnN (KSS94_19450).
- Methylglyoxal <=> Pyruvate. Methylglyoxal + NAD+ + H2O <=> Pyruvate + NADH + H+ (R00203, EC 1.2.1.22). Catalysed by lactaldehyde dehydrogenase / glycolaldehyde dehydrogenase: aldA.
- Pyruvate <=> Acetyl-CoA. Pyruvate + CoA + NAD+ <=> Acetyl-CoA + CO2 + NADH + H+ (R00209, EC 1.2.1.104). Catalysed by pyruvate dehydrogenase E1 component: aceE (KSS94_01965); dihydrolipoyl dehydrogenase: lpdA; pyruvate dehydrogenase E2 component (dihydrolipoyllysine-residue acetyltransferase): aceF (KSS94_01960).
- Pyruvate <=> (R)-Lactate. (R)-Lactate + Acceptor <=> Pyruvate + Reduced acceptor (R00297, EC 1.1.99.6). Catalysed by D-lactate dehydrogenase: KSS94_03635.
- Pyruvate <=> (R)-Lactate. (R)-Lactate + NAD+ <=> Pyruvate + NADH + H+ (R00704, EC 1.1.1.28). Catalysed by D-lactate dehydrogenase: KSS94_06410.
- Pyruvate <=> L-Cysteine. L-Cysteine + H2O <=> Hydrogen sulfide + Pyruvate + Ammonia (R00782, EC 4.4.1.1). Catalysed by cystathionine gamma-lyase: KSS94_20235.
- L-Cystine <=> Thiocysteine. L-Cystine + H2O <=> Pyruvate + Ammonia + Thiocysteine (R02408, EC 4.4.1.1). Catalysed by cystathionine gamma-lyase: KSS94_20235.
- L-Cysteate <=> 3-Sulfopyruvate. L-Cysteate + 2-Oxoglutarate <=> 3-Sulfopyruvate + L-Glutamate (R02433, EC 2.6.1.1). Catalysed by aspartate aminotransferase: KSS94_12365.
- L-Cysteate <=> Pyruvate. L-Cysteate + H2O <=> Pyruvate + HSO3- + Ammonia (R07634, EC 4.4.1.25). Catalysed by L-cysteate sulfo-lyase: KSS94_12650.
- D-Alanine <=> D-Alanyl-D-alanine. ATP + 2 D-Alanine <=> ADP + Orthophosphate + D-Alanyl-D-alanine (R01150, EC 6.3.2.4). Catalysed by D-alanine-D-alanine ligase: KSS94_04905.
- D-Alanine <=> O-D-Alanyl-poly(ribitol phosphate). ATP + D-Alanine + Poly(ribitol phosphate) <=> AMP + Diphosphate + O-D-Alanyl-poly(ribitol phosphate) (R02718, EC 6.1.1.13). Catalysed by D-alanine--poly(phosphoribitol) ligase subunit 1: KSS94_00680; D-alanine--poly(phosphoribitol) ligase subunit 2: KSS94_00685.
- Pyruvate <=> Mercaptopyruvate. Mercaptopyruvate + Thioredoxin <=> Hydrogen sulfide + Pyruvate + Thioredoxin disulfide (R03105, EC 2.8.1.2). Catalysed by thiosulfate/3-mercaptopyruvate sulfurtransferase: KSS94_24345, KSS94_25540.
- Pyruvate <=> Acetate. Pyruvate + Ubiquinone + H2O <=> Acetate + Ubiquinol + CO2 (R03145, EC 1.2.5.1). Catalysed by pyruvate dehydrogenase (quinone): KSS94_12570.
- 3-Sulfinylpyruvate <=> 3-Sulfino-L-alanine. 3-Sulfino-L-alanine + 2-Oxoglutarate <=> 3-Sulfinylpyruvate + L-Glutamate (R02619, EC 2.6.1.1). Catalysed by aspartate aminotransferase: KSS94_12365.
- L-Cysteine + [Enzyme]-cysteine <=> [Enzyme]-S-sulfanylcysteine. [Enzyme]-cysteine + L-Cysteine <=> [Enzyme]-S-sulfanylcysteine + L-Alanine (R07460, EC 2.8.1.7). Catalysed by cysteine desulfurase: KSS94_11360, KSS94_22335.
- Taurine <=> Sulfoacetaldehyde. Taurine + 2-Oxoglutarate <=> Sulfoacetaldehyde + L-Glutamate (R01684, EC 2.6.1.55). Catalysed by taurine---2-oxoglutarate transaminase: KSS94_12180.
- Mercaptopyruvate <=> L-Cysteine. L-Cysteine + 2-Oxoglutarate <=> Mercaptopyruvate + Glutamate (R00896, EC 2.6.1.1). Catalysed by aspartate aminotransferase: KSS94_12365.
- Phosphoenolpyruvate <=> Pyruvate. Nucleoside triphosphate + Pyruvate <=> NDP + Phosphoenolpyruvate (R02320, EC 2.7.1.40). Catalysed by pyruvate kinase: pyk.
- Oxaloacetate <=> L-Aspartate. L-Aspartate + H2O + Oxygen <=> Oxaloacetate + Ammonia + Hydrogen peroxide (R00357, EC 1.4.3.16). Catalysed by L-aspartate oxidase: nadB.
- Glyoxylate <=> Glycolate. Glycolate + NAD+ <=> Glyoxylate + NADH + H+ (R00717, EC 1.1.1.29). Catalysed by glycerate dehydrogenase: KSS94_15145, KSS94_22855.
- 2-Oxoglutarate <=> Succinyl-CoA. 2-Oxoglutarate + CoA + NAD+ <=> Succinyl-CoA + CO2 + NADH + H+ (R08549, EC 1.2.1.105). Catalysed by 2-oxoglutarate dehydrogenase E1 component: KSS94_18255; dihydrolipoyl dehydrogenase: lpdA; 2-oxoglutarate dehydrogenase E2 component (dihydrolipoamide succinyltransferase): odhB.
- D-Glutamate <=> D-Glutamine. D-Glutamine + H2O <=> D-Glutamate + Ammonia (R01579, EC 3.5.1.2, 3.5.1.38). Catalysed by glutaminase: glsB; glutamin-(asparagin-)ase: KSS94_17280.
- (3S)-Citramalyl-CoA <=> Itaconyl-CoA. (3S)-Citramalyl-CoA <=> Itaconyl-CoA + H2O (R02491, EC 4.2.1.56). Catalysed by itaconyl-CoA hydratase / mesaconyl-C4 CoA hydratase: KSS94_12290.
- (3S)-Citramalyl-CoA <=> (S)-2-Methylmalate. Succinyl-CoA + (S)-2-Methylmalate <=> Succinate + (3S)-Citramalyl-CoA (R03154, EC 2.8.3.22). Catalysed by itaconate CoA-transferase: KSS94_12305.
- 5'-Methylthioadenosine <=> 5'-S-Methyl-5'-thioinosine. 5'-Methylthioadenosine + H2O <=> 5'-S-Methyl-5'-thioinosine + Ammonia (R09660, EC 3.5.4.31). Catalysed by 5-methylthioadenosine/S-adenosylhomocysteine deaminase: KSS94_07070, KSS94_12475.
- 2-Methylpropanoyl-CoA <=> 2-Methylprop-2-enoyl-CoA. 2-Methylpropanoyl-CoA + Acceptor <=> 2-Methylprop-2-enoyl-CoA + Reduced acceptor (R02661, EC 1.3.8.1, 1.3.8.7). Catalysed by butyryl-CoA dehydrogenase: KSS94_17840; acyl-CoA dehydrogenase: KSS94_11385, KSS94_12310.
- 2-Methylprop-2-enoyl-CoA <=> (S)-3-Hydroxyisobutyryl-CoA. 2-Methylprop-2-enoyl-CoA + H2O <=> (S)-3-Hydroxyisobutyryl-CoA (R04224, EC 4.2.1.17). Catalysed by enoyl-CoA hydratase: KSS94_17835; 3-hydroxyacyl-CoA dehydrogenase / enoyl-CoA hydratase / 3-hydroxybutyryl-CoA epimerase / enoyl-CoA isomerase: fadB.
- (S)-3-Hydroxyisobutyrate <=> (S)-Methylmalonate semialdehyde. (S)-3-Hydroxyisobutyrate + NAD+ <=> (S)-Methylmalonate semialdehyde + NADH + H+ (R05066, EC 1.1.1.31). Catalysed by 3-hydroxyisobutyrate dehydrogenase: mmsB (KSS94_23565).
- (S)-Methylmalonate semialdehyde <=> Propanoyl-CoA. (S)-Methylmalonate semialdehyde + CoA + NAD+ <=> Propanoyl-CoA + CO2 + NADH + H+ (R00935, EC 1.2.1.27). Catalysed by malonate-semialdehyde dehydrogenase (acetylating) / methylmalonate-semialdehyde dehydrogenase: KSS94_10200, KSS94_12175, KSS94_23570, KSS94_23635.
- (S)-Methylmalonate semialdehyde <=> L-3-Aminoisobutanoate. L-Alanine + (S)-Methylmalonate semialdehyde <=> Pyruvate + L-3-Aminoisobutanoate (R04187, EC 2.6.1.18). Catalysed by beta-alanine--pyruvate transaminase: KSS94_12170, KSS94_23640.
- 2-Methylpropanoyl-CoA <=> [Dihydrolipoyllysine-residue (2-methylpropanoyl)transferase] S-(2-methylpropanoyl)dihydrolipoyllysine. 2-Methylpropanoyl-CoA + Enzyme N6-(dihydrolipoyl)lysine <=> CoA + [Dihydrolipoyllysine-residue (2-methylpropanoyl)transferase] S-(2-methylpropanoyl)dihydrolipoyllysine (R02662, EC 2.3.1.168). Catalysed by 2-oxoisovalerate dehydrogenase E2 component (dihydrolipoyl transacylase): KSS94_19415.
- D-Phenylalanine <=> Phenylpyruvate. D-Phenylalanine + H2O + Quinone <=> Phenylpyruvate + Ammonia + Hydroquinone (R01374, EC 1.4.5.1). Catalysed by D-amino-acid dehydrogenase: KSS94_18935, dadA (KSS94_26430).
- Phenylpyruvate <=> 2-Hydroxyphenylacetate. Phenylpyruvate + Oxygen <=> 2-Hydroxyphenylacetate + CO2 (R01372, EC 1.13.11.27). Catalysed by 4-hydroxyphenylpyruvate dioxygenase: hppD.
- 2-Phenylacetamide <=> Phenylacetic acid. 2-Phenylacetamide + H2O <=> Phenylacetic acid + Ammonia (R02540, EC 3.5.1.4). Catalysed by amidase: KSS94_16645.
- 3-Fumarylpyruvate <=> Fumarate + Pyruvate. 3-Fumarylpyruvate + H2O <=> Fumarate + Pyruvate (R01085, EC 3.7.1.20). Catalysed by fumarylpyruvate hydrolase: KSS94_06775.
- L-Phenylalanine <=> 2-Phenylacetamide. L-Phenylalanine + Oxygen <=> 2-Phenylacetamide + CO2 (R00698, EC 1.11.1.21). Catalysed by catalase-peroxidase: katG (KSS94_11805).
- L-Phenylalanine <=> Phenethylamine. L-Phenylalanine <=> Phenethylamine + CO2 (R00699, EC 4.1.1.28). Catalysed by aromatic-L-amino-acid/L-tryptophan decarboxylase: KSS94_11790.
- L-Phenylalanine <=> L-Tyrosine. Tetrahydrobiopterin + L-Phenylalanine + Oxygen <=> Dihydrobiopterin + L-Tyrosine + H2O (R01795, EC 1.14.16.1). Catalysed by phenylalanine-4-hydroxylase: phhA (KSS94_19580).
- Demethyldecarbamoylnovobiocin <=> Decarbamoylnovobiocin. Demethyldecarbamoylnovobiocin + S-Adenosyl-L-methionine <=> Decarbamoylnovobiocin + S-Adenosyl-L-homocysteine (R06771, EC 2.1.1.285). Catalysed by demethyldecarbamoylnovobiocin O-methyltransferase: KSS94_27025.
- Mandelonitrile <=> Prunasin. Prunasin + H2O <=> Mandelonitrile + D-Glucose (R02558, EC 3.2.1.21). Catalysed by beta-glucosidase: bglX (KSS94_05440).
- Prunasin <=> Amygdalin. Prunasin + D-Glucose <=> Amygdalin + H2O (R02985, EC 3.2.1.21). Catalysed by beta-glucosidase: bglX.
- Quercetin <=> Isoquercitrin. Isoquercitrin + H2O <=> Quercetin + beta-D-Glucose (R13065, EC 3.2.1.21). Catalysed by beta-glucosidase: bglX.
- 4-Coumaryl alcohol <=> p-Hydroxyphenyl lignin (R04007, EC 1.11.1.21). Catalysed by catalase-peroxidase: katG.
- Coniferyl alcohol <=> Guaiacyl lignin (R02596, EC 1.11.1.21). Catalysed by catalase-peroxidase: katG.
- Sinapyl alcohol <=> Syringyl lignin (R03919, EC 1.11.1.21). Catalysed by catalase-peroxidase: katG.
- Itaconate <=> Itaconyl-CoA. ATP + Itaconate + CoA <=> ADP + Orthophosphate + Itaconyl-CoA (R02404, EC 6.2.1.5). Catalysed by succinyl-CoA synthetase alpha subunit: sucD; succinyl-CoA synthetase beta subunit: sucC.
- Itaconate <=> Itaconyl-CoA. Succinyl-CoA + Itaconate <=> Succinate + Itaconyl-CoA (R02407, EC 2.8.3.-). Catalysed by itaconate CoA-transferase: KSS94_12305.
- GTP <=> GMP. GTP + H2O <=> GMP + Diphosphate (R00426, EC 3.6.1.9). Catalysed by nucleoside triphosphate diphosphatase: mazG.
- GTP <=> Guanosine 3'-diphosphate 5'-triphosphate. ATP + GTP <=> AMP + Guanosine 3'-diphosphate 5'-triphosphate (R00429, EC 2.7.6.5). Catalysed by GTP pyrophosphokinase: relA (KSS94_06440); GTP diphosphokinase / guanosine-3',5'-bis(diphosphate) 3'-diphosphatase: spoT (KSS94_26600).
- Guanosine 3'-diphosphate 5'-triphosphate <=> Guanosine 3',5'-bis(diphosphate). Guanosine 3'-diphosphate 5'-triphosphate + H2O <=> Guanosine 3',5'-bis(diphosphate) + Orthophosphate (R03409, EC 3.6.1.11, 3.6.1.40). Catalysed by exopolyphosphatase / guanosine-5'-triphosphate,3'-diphosphate pyrophosphatase: ppx (KSS94_00850).
- Guanosine 3',5'-bis(diphosphate) <=> GDP. Guanosine 3',5'-bis(diphosphate) + H2O <=> GDP + Diphosphate (R00336, EC 3.1.7.2). Catalysed by GTP diphosphokinase / guanosine-3',5'-bis(diphosphate) 3'-diphosphatase: spoT.
- GDP <=> GTP. GTP + Pyruvate <=> GDP + Phosphoenolpyruvate (R00430, EC 2.7.1.40). Catalysed by pyruvate kinase: pyk.
- GTP <=> 3',5'-Cyclic GMP. GTP <=> 3',5'-Cyclic GMP + Diphosphate (R00434, EC 4.6.1.1). Catalysed by adenylate cyclase, class 1: KSS94_26135.
- Guanine <=> GMP. GMP + Diphosphate <=> Guanine + 5-Phospho-alpha-D-ribose 1-diphosphate (R01229, EC 2.4.2.22, 2.4.2.8). Catalysed by hypoxanthine phosphoribosyltransferase: KSS94_22940; xanthine phosphoribosyltransferase: KSS94_26400.
- Xanthine <=> Xanthosine 5'-phosphate. Xanthosine 5'-phosphate + Diphosphate <=> Xanthine + 5-Phospho-alpha-D-ribose 1-diphosphate (R02142, EC 2.4.2.22, 2.4.2.8). Catalysed by hypoxanthine phosphoribosyltransferase: KSS94_22940; xanthine phosphoribosyltransferase: KSS94_26400.
- Xanthosine 5'-phosphate <=> Xanthosine. Xanthosine 5'-phosphate + H2O <=> Xanthosine + Orthophosphate (R02719, EC 3.1.3.5). Catalysed by 5'-nucleotidase: KSS94_15980; 5'/3'-nucleotidase: surE.
- Xanthosine <=> Xanthine. Xanthosine + Orthophosphate <=> Xanthine + alpha-D-Ribose 1-phosphate (R02297, EC 2.4.2.1). Catalysed by purine/pyrimidine-nucleoside phosphorylase: KSS94_18485.
- dGTP <=> dGMP. dGTP + H2O <=> dGMP + Diphosphate (R01855, EC 3.6.1.-). Catalysed by XTP/dITP diphosphohydrolase: KSS94_13855, rdgB (KSS94_25440).
- dGTP <=> Deoxyguanosine. dGTP + H2O <=> Deoxyguanosine + Triphosphate (R01856, EC 3.1.5.1). Catalysed by dGTPase: KSS94_08355.
- Deoxyguanosine <=> dGMP. dGMP + H2O <=> Deoxyguanosine + Orthophosphate (R01968, EC 3.1.3.5). Catalysed by 5'-nucleotidase: KSS94_15980; 5'/3'-nucleotidase: surE.
- Dihydrofolate <=> Folate. Dihydrofolate + NAD+ <=> Folate + NADH + H+ (R02235, EC 1.5.1.3). Catalysed by dihydrofolate reductase: KSS94_01310.
- Folate <=> Tetrahydrofolate. Tetrahydrofolate + 2 NAD+ <=> Folate + 2 NADH + 2 H+ (R00937, EC 1.5.1.3). Catalysed by dihydrofolate reductase: KSS94_01310.
- Tetrahydrofolate <=> 10-Formyltetrahydrofolate. 10-Formyltetrahydrofolate + H2O <=> Formate + Tetrahydrofolate (R00944, EC 3.5.1.10). Catalysed by formyltetrahydrofolate deformylase: purU (KSS94_01865), purU (KSS94_05220), purU (KSS94_16905).
- Folinic acid <=> 5,10-Methenyltetrahydrofolate. ATP + Folinic acid + H+ <=> ADP + Orthophosphate + 5,10-Methenyltetrahydrofolate (R02301, EC 6.3.3.2). Catalysed by 5-formyltetrahydrofolate cyclo-ligase: KSS94_00900.
- Tetrahydrofolate <=> 10-Formyltetrahydrofolate. L-Methionyl-tRNA + 10-Formyltetrahydrofolate <=> Tetrahydrofolate + N-Formylmethionyl-tRNA (R03940, EC 2.1.2.9). Catalysed by methionyl-tRNA formyltransferase: fmt (KSS94_00105).
- Tetrahydrofolate <=> 5,10-Methenyltetrahydrofolate. 5'-Phosphoribosylglycinamide + 5,10-Methenyltetrahydrofolate + H2O <=> 5'-Phosphoribosyl-N-formylglycinamide + Tetrahydrofolate (R04326, EC 2.1.2.2). Catalysed by phosphoribosylglycinamide formyltransferase 1: purN.
- Folate <=> Tetrahydrofolate. Tetrahydrofolate + 2 NADP+ <=> Folate + 2 NADPH + 2 H+ (R00940, EC 1.5.1.3). Catalysed by dihydrofolate reductase: KSS94_01310.
- Dihydrofolate <=> Folate. Dihydrofolate + NADP+ <=> Folate + NADPH + H+ (R02236, EC 1.5.1.3). Catalysed by dihydrofolate reductase: KSS94_01310.
- Thiosulfate <=> Sulfite. Thiosulfate + Cyanide ion <=> Sulfite + Thiocyanate (R01931, EC 2.8.1.1). Catalysed by thiosulfate/3-mercaptopyruvate sulfurtransferase: KSS94_24345, KSS94_25540; thiosulfate sulfurtransferase: glpE (KSS94_02285).
- P1,P4-Bis(5'-adenosyl)tetraphosphate <=> ADP. P1,P4-Bis(5'-adenosyl)tetraphosphate + H2O <=> 2 ADP (R00125, EC 3.6.1.41). Catalysed by bis(5'-nucleosyl)-tetraphosphatase (symmetrical): KSS94_02290.
- AMP <=> Adenine. AMP + H2O <=> Adenine + D-Ribose 5-phosphate (R00182, EC 3.2.2.4). Catalysed by AMP nucleosidase: amn (KSS94_03315); pyrimidine/purine-5'-nucleotide nucleosidase: ppnN (KSS94_11305).
- Adenosine <=> Adenine. Adenosine + Orthophosphate <=> Adenine + alpha-D-Ribose 1-phosphate (R01561, EC 2.4.2.1). Catalysed by purine-nucleoside/S-methyl-5'-thioadenosine phosphorylase / adenosine deaminase: pgeF; purine/pyrimidine-nucleoside phosphorylase: KSS94_18485.
- AMP <=> Adenine. AMP + Diphosphate <=> Adenine + 5-Phospho-alpha-D-ribose 1-diphosphate (R00190, EC 2.4.2.7). Catalysed by adenine phosphoribosyltransferase: KSS94_18600.
- ATP <=> AMP. ATP + H2O <=> AMP + Diphosphate (R00087, EC 3.6.1.9). Catalysed by nucleoside triphosphate diphosphatase: mazG.
- ATP <=> 3',5'-Cyclic AMP. ATP <=> 3',5'-Cyclic AMP + Diphosphate (R00089, EC 4.6.1.1). Catalysed by adenylate cyclase, class 1: KSS94_26135.
- 3',5'-Cyclic AMP <=> AMP. 3',5'-Cyclic AMP + H2O <=> AMP (R00191, EC 3.1.4.53). Catalysed by 3',5'-cyclic-AMP phosphodiesterase: cpdA (KSS94_24395).
- dATP <=> dADP. dATP + Pyruvate <=> dADP + Phosphoenolpyruvate (R01138, EC 2.7.1.40). Catalysed by pyruvate kinase: pyk.
- dADP <=> dAMP. ATP + dAMP <=> ADP + dADP (R01547, EC 2.7.4.3). Catalysed by adenylate kinase: adk.
- dAMP <=> Deoxyadenosine. dAMP + H2O <=> Deoxyadenosine + Orthophosphate (R02088, EC 3.1.3.5). Catalysed by 5'-nucleotidase: KSS94_15980; 5'/3'-nucleotidase: surE.
- Deoxyadenosine <=> Deoxyinosine. Deoxyadenosine + H2O <=> Deoxyinosine + Ammonia (R02556, EC 3.5.4.4). Catalysed by adenosine deaminase: KSS94_13850.
- Methanesulfonic acid <=> Sulfite. Methanesulfonic acid + Reduced FMN + Oxygen <=> FMN + Sulfite + H2O + Formaldehyde (R10206, EC 1.14.14.34, 1.14.14.5). Catalysed by FMN reductase: ssuE (KSS94_25820); alkanesulfonate monooxygenase: KSS94_10040, ssuD (KSS94_25810).
- L-Methionine <=> Methanethiol. L-Methionine + H2O <=> Methanethiol + Ammonia + 2-Oxobutanoate (R00654, EC 4.4.1.11). Catalysed by methionine-gamma-lyase: KSS94_04745.
- L-Methionine <=> L-Methionine S-oxide. L-Methionine + Thioredoxin disulfide + H2O <=> L-Methionine S-oxide + Thioredoxin (R02025, EC 1.8.4.14). Catalysed by L-methionine (R)-S-oxide reductase: KSS94_07560.
- Cob(I)yrinate a,c diamide <=> Adenosyl cobyrinate a,c diamide. Cob(I)yrinate a,c diamide + ATP <=> Adenosyl cobyrinate a,c diamide + Triphosphate (R05220, EC 2.5.1.17). Catalysed by cob(I)alamin adenosyltransferase: KSS94_04955; cob(I)alamin adenosyltransferase: cobO.
- 1-(5'-Phosphoribosyl)-5-amino-4-imidazolecarboxamide <=> 5-Amino-4-imidazolecarboxyamide. 1-(5'-Phosphoribosyl)-5-amino-4-imidazolecarboxamide + Diphosphate <=> 5-Amino-4-imidazolecarboxyamide + 5-Phospho-alpha-D-ribose 1-diphosphate (R04378, EC 2.4.2.7). Catalysed by adenine phosphoribosyltransferase: KSS94_18600.
- Hypoxanthine <=> Adenine. Adenine + H2O <=> Hypoxanthine + Ammonia (R01244, EC 3.5.4.2). Catalysed by adenine deaminase: KSS94_23665.
- IMP <=> Hypoxanthine. IMP + Diphosphate <=> Hypoxanthine + 5-Phospho-alpha-D-ribose 1-diphosphate (R01132, EC 2.4.2.8). Catalysed by hypoxanthine phosphoribosyltransferase: KSS94_22940.
- Dimethylallyl diphosphate <=> tRNA containing 6-isopentenyladenosine. Dimethylallyl diphosphate + tRNA adenine <=> Diphosphate + tRNA containing 6-isopentenyladenosine (R01122, EC 2.5.1.75). Catalysed by tRNA dimethylallyltransferase: miaA (KSS94_24280).
- 3-Methyl-2-oxobutanoic acid <=> L-Valine. L-Valine + Pyruvate <=> 3-Methyl-2-oxobutanoic acid + L-Alanine (R01215, EC 2.6.1.66). Catalysed by alanine-synthesizing transaminase: KSS94_07535.
- 3-Methyl-2-oxobutanoic acid <=> L-Valine. L-Valine + H2O + NAD+ <=> 3-Methyl-2-oxobutanoic acid + Ammonia + NADH + H+ (R01434, EC 1.4.1.9). Catalysed by leucine dehydrogenase: KSS94_04375.
- 3-Methyl-2-oxobutanoic acid <=> [Dihydrolipoyllysine-residue (2-methylpropanoyl)transferase] S-(2-methylpropanoyl)dihydrolipoyllysine. 3-Methyl-2-oxobutanoic acid + Enzyme N6-(lipoyl)lysine <=> [Dihydrolipoyllysine-residue (2-methylpropanoyl)transferase] S-(2-methylpropanoyl)dihydrolipoyllysine + CO2 (R01701, EC 1.2.4.4). Catalysed by 2-oxoisovalerate dehydrogenase E1 component subunit alpha: KSS94_19405; 2-oxoisovalerate dehydrogenase E1 component subunit beta: KSS94_19410.
- 2-Oxobutanoate <=> 2-(alpha-Hydroxypropyl)thiamine diphosphate. 2-Oxobutanoate + Thiamin diphosphate <=> 2-(alpha-Hydroxypropyl)thiamine diphosphate + CO2 (R10996, EC 1.2.4.4). Catalysed by 2-oxoisovalerate dehydrogenase E1 component subunit alpha: KSS94_19405; 2-oxoisovalerate dehydrogenase E1 component subunit beta: KSS94_19410.
